EMBL GEMs Clostridium botulinum B str Eklund 17B NRP: Amino acids and related molecules
Organism: Clostridium botulinum B str Eklund 17B NRP
4 reactions and 3 genes.
The model file names no subsystems; reactions are grouped by the subsystem or pathway that their identifiers have in BiGG, VMH, KEGG or MetaCyc, so a group may be only a fragment of its pathway.

1. Tetrahydrodipicolinate acetyltransferase, EC 2.3.1.-, 2.3.1.89
   Acetyl-CoA + H2O + 2,3,4,5-Tetrahydrodipicolinate => CoA + N Acetyl L 2 amino 6 oxopimelate  (cytosol)
   Genes: WP_012425430.1

2. Acetyl L L diaminopimelate aminotransferase
   L-Glutamate + N Acetyl L 2 amino 6 oxopimelate => 2-Oxoglutarate + N6 Acetyl LL 2 6 diaminopimelate  (cytosol)
   Genes: WP_012425091.1

3. N6 acetyl LL 2 6 diaminoheptanedioate amidohydrolase
   H2O + N6 Acetyl LL 2 6 diaminopimelate <=> LL-2,6-Diaminoheptanedioate + Acetate  (cytosol)

4. Ornithine carbamoyltransferase, EC 2.1.3.3
   Carbamoyl phosphate + L Ornithine <=> L-Citrulline + H+ + Phosphate  (cytosol)
   Genes: WP_012425292.1